Path2Models BMID000000141014: Tryptophan metabolism
Organism: Enterobacter asburiae (strain LF7a)
7 reactions and 10 genes.
The model assigns no subsystems; reactions are grouped by the KEGG pathway of their KEGG reaction, so a group may be only a fragment of its pathway. Arrows are two-way because the pipeline did not curate directions.

reaction | equation | compartment | EC | gene rule | PMID
MNXR1863_i: (S)-3-Hydroxybutanoyl-CoA hydro-lyase | H2O + crotonoyl-CoA(4-) ⇌ (S)-3-hydroxybutanoyl-CoA(4-) | intracellular | 4.2.1.-, 4.2.1.116, 4.2.1.17, 4.2.1.55 | Entas_2031 or Entas_3054 or Entas_4232 | -
MNXR2899_i: (S)-3-Hydroxybutanoyl-CoA:NAD+ oxidoreductase | H(+) + NADH(2-) + acetoacetyl-CoA(4-) ⇌ (S)-3-hydroxybutanoyl-CoA(4-) + NAD(+) | intracellular | 1.1.1.157, 1.1.1.211, 1.1.1.35 | Entas_3054 or Entas_4232 or Entas_2033 | -
MNXR103_i: 2-oxoadipate dehydrogenase complex | CoA + 2-oxoadipate(2-) + NAD(+) ⇌ NADH(2-) + CO(2) + glutaryl-CoA(5-) | intracellular | 1.2.1.52, 1.2.4.2, 1.8.1.4, 2.3.1.61 | Entas_1204 | -
MNXR3106_i: 3-(indol-3-yl)pyruvate carboxy-lyase [(2-indol-3-yl)acetaldehyde-forming] | H(+) + 3-(indol-3-yl)pyruvate ⇌ CO(2) + indole-3-acetaldehyde | intracellular | 4.1.1.43, 4.1.1.74 | Entas_3129 | -
MNXR341_i: Acetyl-CoA:acetyl-CoA C-acetyltransferase | CoA + acetoacetyl-CoA(4-) ⇌ 2 acetyl-CoA(4-) | intracellular | 2.3.1.16, 2.3.1.9 | Entas_3549 | -
MNXR46091_i: R02670 | 2 H(+) + 2 hydrogen peroxide + 2 superoxide + Cinnavalininate ⇌ 2 3-hydroxyanthranilate + 4 dioxygen | intracellular | 1.11.1.21, 1.11.1.6 | Entas_1730 or Entas_4327 | -
MNXR55042_i: Indole-3-acetamide amidohydrolase | H2O + indole-3-acetamide ⇌ NH4(+) + indole-3-acetate | intracellular | 3.5.1.4 | Entas_2483 | -